Path2Models BMID000000142573: Arginine and proline metabolism
Organism: Faecalibacterium prausnitzii L2-6
29 reactions and 25 genes.
The model assigns no subsystems; reactions are grouped by the KEGG pathway of their KEGG reaction, so a group may be only a fragment of its pathway. Arrows are two-way because the pipeline did not curate directions.

1. 2-(Nomega-L-arginino)succinate arginine-lyase (fumarate-forming) (MNXR782_i), EC 4.3.2.1
   L-argininium(1+) + fumarate(2-) <=> (N(omega)-L-arginino)succinate(1-)  (intracellular)
   Genes: FP2_28110

2. L-Citrulline:L-aspartate ligase (AMP-forming) (MNXR783_i), EC 6.3.4.5
   H(+) + diphosphate(3-) + AMP + (N(omega)-L-arginino)succinate(1-) <=> L-citrulline zwitterion + ATP + L-aspartate(1-)  (intracellular)
   Genes: FP2_28090

3. Carbamoyl-phosphate:L-ornithine carbamoyltransferase (MNXR3940_i), EC 2.1.3.3
   H(+) + L-citrulline zwitterion + phosphate <=> L-ornithinium(1+) + carbamoyl phosphate(2-)  (intracellular)
   Genes: FP2_23850 or FP2_28170

4. N2-Acetyl-L-ornithine:L-glutamate N-acetyltransferase (MNXR33559_i), EC 2.3.1.35
   L-ornithinium(1+) + N-acetyl-L-glutamate(2-) <=> N(2)-acetyl-L-ornithine zwitterion + L-glutamate  (intracellular)
   Genes: FP2_28130

5. N2-Acetyl-L-ornithine:2-oxoglutarate aminotransferase (MNXR30610_i), EC 2.6.1.11
   2-oxoglutarate + N(2)-acetyl-L-ornithine zwitterion <=> 2-acetamido-5-oxopentanoate + L-glutamate  (intracellular)
   Genes: FP2_28160

6. N-acetyl-L-glutamate-5-semialdehyde:NADP+ 5-oxidoreductase (phosphrylating) (MNXR571_i), EC 1.2.1.38
   H(+) + N-acetyl-L-gamma-glutamyl phosphate(3-) + NADPH <=> 2-acetamido-5-oxopentanoate + NADP(+) + phosphate  (intracellular)
   Genes: FP2_28120

7. L-Glutamate:NADP+ oxidoreductase (deaminating) (MNXR33333_i), EC 1.4.1.13, 1.4.1.2, 1.4.1.3, 1.4.1.4
   H2O + NADP(+) + L-glutamate <=> H(+) + NH4(+) + 2-oxoglutarate + NADPH  (intracellular)
   Genes: FP2_19300 or FP2_11280 or FP2_14600 or FP2_19270 or FP2_21000

8. L-erythro-4-hydroxyglutamate:2-oxoglutarate aminotransferase (MNXR59766_i), EC 2.6.1.1, 2.6.1.23
   2-oxoglutarate + 4-hydroxy-L-glutamate(1-) <=> L-glutamate + D-4-hydroxy-2-oxoglutarate  (intracellular)
   Genes: FP2_11280

9. D-4-Hydroxy-2-oxoglutarate glyoxylate-lyase (MNXR56317_i), EC 4.1.1.3, 4.1.2.14, 4.1.3.16
   pyruvate + glyoxylate <=> D-4-hydroxy-2-oxoglutarate  (intracellular)
   Genes: FP2_04240 or FP2_05280 or FP2_06020 or FP2_23290

10. D-Aspartate:2-oxoglutarate aminotransferase (MNXR59767_i), EC 2.6.1.21
   4-hydroxy-L-glutamate(1-) + oxaloacetate <=> D-4-hydroxy-2-oxoglutarate + D-aspartate(1-)  (intracellular)
   Genes: FP2_11280

11. L-Glutamate:ammonia ligase (ADP-forming) (MNXR32767_i), EC 6.3.1.2
   H(+) + L-glutamine zwitterion + ADP + phosphate <=> NH4(+) + ATP + L-glutamate  (intracellular)
   Genes: FP2_01720 or FP2_01730

12. acetyl-CoA:L-glutamate N-acetyltransferase (MNXR30582_i), EC 2.1.4.1, 2.3.1.1
   H(+) + CoA + N-acetyl-L-glutamate(2-) <=> acetyl-CoA(4-) + L-glutamate  (intracellular)
   Genes: FP2_28130

13. ATP:L-glutamate 5-phosphotransferase (MNXR32778_i), EC 2.7.2.11
   ATP + L-glutamate <=> L-gamma-glutamyl phosphate(2-) + ADP  (intracellular)
   Genes: FP2_20670

14. L-glutamate-5-semialdehyde:NADP+ 5-oxidoreductase (phosphorylating) (MNXR2454_i), EC 1.2.1.41
   H(+) + L-gamma-glutamyl phosphate(2-) + NADPH <=> L-glutamic 5-semialdehyde zwitterion + NADP(+) + phosphate  (intracellular)
   Genes: FP2_20680

15. L-Proline:NADP+ 5-oxidoreductase (MNXR55820_i), EC 1.5.1.2
   2 H(+) + (S)-1-pyrroline-5-carboxylate + NADPH <=> L-proline + NADP(+)  (intracellular)
   Genes: FP2_20660

16. trans-4-Hydroxy-L-proline:NADP+ 5-oxidoreductase (MNXR3012_i), EC 1.5.1.12, 1.5.1.2
   H(+) + H(+) + NADPH + 1-pyrroline-3-hydroxy-5-carboxylate <=> NADP(+) + trans-4-hydroxy-L-proline zwitterion  (intracellular)
   Genes: FP2_20660

17. trans-4-Hydroxy-L-proline:NAD+ 5-oxidoreductase (MNXR3011_i), EC 1.5.1.12, 1.5.1.2
   H(+) + H(+) + NADH(2-) + 1-pyrroline-3-hydroxy-5-carboxylate <=> NAD(+) + trans-4-hydroxy-L-proline zwitterion  (intracellular)
   Genes: FP2_20660

18. trans-4-Hydroxy-L-proline:(acceptor) oxidoreductase (MNXR59472_i), EC 1.5.-.-, 1.5.1.12, 1.5.99.8
   H(+) + FADH2 + 1-pyrroline-3-hydroxy-5-carboxylate <=> trans-4-hydroxy-L-proline zwitterion + FAD  (intracellular)
   Genes: FP2_20660

19. L-Proline:NAD+ 5-oxidoreductase (MNXR4062_i), EC 1.5.1.2, 1.5.99.8
   H(+) + H(+) + NADH(2-) + (S)-1-pyrroline-5-carboxylate <=> L-proline + NAD(+)  (intracellular)
   Genes: FP2_20660

20. L-glutamate:NAD+ oxidoreductase (deaminating) (MNXR32818_i), EC 1.4.1.2, 1.4.1.3, 1.4.1.4
   H2O + NAD(+) + L-glutamate <=> H(+) + NADH(2-) + NH4(+) + 2-oxoglutarate  (intracellular)
   Genes: FP2_19300 or FP2_11280 or FP2_14600 or FP2_19270 or FP2_21000

21. L-Glutamine amidohydrolase (MNXR32746_i), EC 1.4.1.13, 1.4.7.1, 3.5.1.2, 3.5.1.38, 4.3.3.6, 6.3.5.4, 6.3.5.5
   H2O + L-glutamine zwitterion <=> NH4(+) + L-glutamate  (intracellular)
   Genes: FP2_01720 or FP2_01730

22. L-proline:(acceptor) oxidoreductase (MNXR56693_i), EC 1.5.99.8
   H(+) + AH2 + (S)-1-pyrroline-5-carboxylate <=> L-proline + an oxidized electron acceptor  (intracellular)
   Genes: FP2_20660

23. N2-Acetyl-L-ornithine amidohydrolase (MNXR437_i), EC 3.5.1.14, 3.5.1.16
   H2O + N(2)-acetyl-L-ornithine zwitterion <=> L-ornithinium(1+) + acetate  (intracellular)
   Genes: FP2_28130

24. ATP:N-acetyl-L-glutamate 5-phosphotransferase (MNXR382_i), EC 2.7.2.8
   ATP + N-acetyl-L-glutamate(2-) <=> N-acetyl-L-gamma-glutamyl phosphate(3-) + ADP  (intracellular)
   Genes: FP2_28140

25. Agmatine amidinohydrolase (MNXR558_i), EC 3.5.3.11
   H2O + agmatinium(2+) <=> urea + putrescine  (intracellular)
   Genes: FP2_18090

26. S-adenosylmethioninamine:putrescine 3-aminopropyltransferase (MNXR4892_i), EC 2.5.1.16
   H(+) + spermidine(3+) + 5'-S-methyl-5'-thioadenosine <=> putrescine + S-adenosylmethioninaminium  (intracellular)
   Genes: FP2_18100

27. S-adenosylmethioninamine:spermidine 3-aminopropyltransferase (MNXR4895_i), EC 2.5.1.16, 2.5.1.22
   H(+) + 5'-S-methyl-5'-thioadenosine + spermine(4+) <=> spermidine(3+) + S-adenosylmethioninaminium  (intracellular)
   Genes: FP2_18100

28. carboxyspermidine carboxy-lyase (spermidine-forming) (MNXR61034_i), EC 4.1.1.-, 4.1.1.96
   H(+) + carboxyspermidine <=> spermidine(3+) + CO(2)  (intracellular)
   Genes: FP2_18070

29. carboxynorspermidine carboxy-lyase (norspermidine-forming) (MNXR61035_i), EC 4.1.1.-, 4.1.1.96
   H(+) + carboxynorspermidine <=> CO(2) + bis(3-azaniumylpropyl)azanium  (intracellular)
   Genes: FP2_18070